One subsystem of AGORA2 Escherichia coli TW07793, a genome-scale metabolic model of Escherichia coli TW07793, version 2.01: 3 reactions.

1. 7-alpha-hydroxysteroid dehydrogenase
   Cholate + NAD+ <=> 3alpha,12alpha-Dihydroxy-7-oxo-5beta-cholanate + H+ + NADH  (cytosol)

2. 7-alpha hydroxysteroid dehydrogenase, NAD+ dependent, cholate specific, periplasmatic
   Cholate [periplasm] + NAD+ [cytosol] <=> 3alpha,12alpha-Dihydroxy-7-oxo-5beta-cholanate [periplasm] + H+ [cytosol] + NADH [cytosol]

3. 7-alpha hydroxysteroid dehydrogenase, NAD+ dependent, chenodeoxycholate specific, periplasmatic
   chenodeoxycholate [periplasm] + NAD+ [cytosol] <=> 7-Dehydrochenodeoxycholate [periplasm] + H+ [cytosol] + NADH [cytosol]

Subsystem: Bile acid metabolism